Cardiolipin Biosynthesis CL(12:0/15:0/i-21:0/a-25:0) (SMP0264999)

Organism: Mus musculus
Category: Metabolite Pathway / Metabolic

Summary
Cardiolipin (CL) is an important component of the inner mitochondrial membrane where it constitutes about 20% of the total lipid composition. It is essential for the optimal function of numerous enzymes that are involved in mitochondrial energy metabolism (Wikipedia). Cardiolipin biosynthesis occurs mainly in the mitochondria, but there also exists an alternative synthesis route for CDP-diacylglycerol that takes place in the endoplasmic reticulum. This second route may supplement this pathway. All membrane-localized enzymes are coloured dark green in the image. First, dihydroxyacetone phosphate (or glycerone phosphate) from glycolysis is used by the cytosolic enzyme glycerol-3-phosphate dehydrogenase [NAD(+)] to synthesize sn-glycerol 3-phosphate. Second, the mitochondrial outer membrane enzyme glycerol-3-phosphate acyltransferase esterifies an acyl-group to the sn-1 position of sn-glycerol 3-phosphate to form 1-acyl-sn-glycerol 3-phosphate (lysophosphatidic acid or LPA). Third, the enzyme 1-acyl-sn-glycerol-3-phosphate acyltransferase converts LPA into phosphatidic acid (PA or 1,2-diacyl-sn-glycerol 3-phosphate) by esterifying an acyl-group to the sn-2 position of the glycerol backbone. PA is then transferred to the inner mitochondrial membrane to continue cardiolipin synthesis. Fourth, magnesium-dependent phosphatidate cytidylyltransferase catalyzes the conversion of PA into CDP-diacylglycerol. Fifth, CDP-diacylglycerol--glycerol-3-phosphate 3-phosphatidyltransferase synthesizes phosphatidylglycerophosphate (PGP). Sixth, phosphatidylglycerophosphatase and protein-tyrosine phosphatase dephosphorylates PGP to form phosphatidylglycerol (PG). Last, cardiolipin synthase catalyzes the synthesis of cardiolipin by transferring a phosphatidyl group from a second CDP-diacylglycerol to PG. It requires a divalent metal cation cofactor.

References
PMID 3027100, PMID 3755721, PMID 3015943, PMID 1721057, PMID 16682971, PMID 16141072